A KEGG organism pathway
Organism: Sulfitobacter sp. CB2047 (Prokaryotes > Bacteria > Alphaproteobacteria > Sulfitobacter)
Projected from a reference pathway through KEGG orthologs, so not all of it need apply to this organism.
Only part of this genome's gene assignments is listed here.

[Reactions]
di-trans,poly-cis-Undecaprenyl diphosphate => di-trans,poly-cis-Undecaprenyl phosphate. di-trans,poly-cis-Undecaprenyl diphosphate + H2O <=> di-trans,poly-cis-Undecaprenyl phosphate + Orthophosphate (R05627, EC 3.6.1.27). Catalysed by undecaprenyl-diphosphatase: IV89_003209.

This pathway is Teichoic acid biosynthesis - Sulfitobacter sp. CB2047.
KEGG pathway sulb00552
Class: Metabolism > Glycan biosynthesis and metabolism
